Dioxin degradation in Borrelia hermsii (strain DAH)
Subsystem of Path2Models BMID000000140647, a genome-scale metabolic model of Borrelia hermsii (strain DAH). It holds 1 reaction.
The model assigns no subsystems; reactions are grouped by the KEGG pathway of their KEGG reaction, so a group may be only a fragment of its pathway. Arrows are two-way because the pipeline did not curate directions.

1. acetaldehyde:NAD+ oxidoreductase (CoA-acetylating) (MNXR353_i), EC 1.2.1.10
   H(+) + NADH(2-) + acetyl-CoA(4-) <=> CoA + acetaldehyde + NAD(+)  (intracellular)